blankName (JBiaggi/GECKO): Exchange
Organism: Yarrowia lipolytica CLIB122
151 reactions and 1 gene.

1. raffinose invertase (4042)
   raffinose [extracellular] + 73.4131 prot_Q6C2U0 [cytoplasm] => melibiose [extracellular] + D-fructose [extracellular]
   Genes: YALI0F05192g

Boundary reactions, extracellular, leaves the system: (1-3)-beta-D-glucan; (R)-lactate; (R)-mevalonate; (S)-lactate; 2-isopropylmalate; carbon dioxide; citrate; ethanol; L-glycine; L-alanine; L-arabinitol; L-asparagine; L-aspartate; L-glutamate; L-lysine; L-serine; L-threonine; myo-inositol; palmitate; pyruvate; stearate; succinate; urea.

Boundary reactions, extracellular, closed by default: (R)-carnitine; (R)-pantothenate; (R,R)-2,3-butanediol; (S)-malate; 1-(sn-glycero-3-phospho)-1D-myo-inositol; 1-acylglycerophosphocholine; 2'-deoxyadenosine; 2'-deoxyguanosine; 2'-deoxyinosine; 2'-deoxyuridine; 2-oxoglutarate; 4-aminobenzoate; 5-aminolevulinate; 5-formyltetrahydrofolic acid; 7,8-diaminononanoate; 8-amino-7-oxononanoate; 9H-xanthine; acetaldehyde; acetate; adenine; adenosine 3',5'-bismonophosphate; adenosine; allantoate; allantoin; trehalose; alpha-D-glucosamine 6-phosphate; bicarbonate; biotin; choline; cytidine; cytosine; D-arabinose; D-fructose; D-galactose; D-galacturonate; D-glucitol; D-mannose; D-ribose; D-xylose; decanoate; deoxycytidine; dTTP; episterol; ergosterol; ethanolamine; fecosterol; FMN; folate; formate; fumarate; gamma-aminobutyrate; glutathione disulfide; glutathione; glycerol; glycolaldehyde; glyoxylate; guanine; guanosine; hexadecanal; hypoxanthine; inosine; iron; isoamyl acetate; isoamylol; L-arabinose; L-arginine; L-cysteine; L-glucitol; L-glutamine; L-histidine; L-homoserine; L-isoleucine; L-leucine; L-methionine; L-phenylalanine; L-proline; L-sorbose; L-tryptophan; L-tyrosine; L-valine; lanosterol; laurate; maltose; nicotinate; NMN; octanoate; ornithine; oxaloacetate; palmitoleate; pectin; potassium_K.H; putrescine; pyridoxine; riboflavin; S-adenosyl-L-methionine; S-methyl-L-methionine; sn-glycero-3-phosphocholine; sodium_Na.H; spermidine; spermine; sucrose; sulphite; taurine; TDP; thiamine; TMP; thymidine; uracil; uridine; xanthosine; xylitol; zymosterol; 14-demethyllanosterol; ergosta-5,7,22,24(28)-tetraen-3beta-ol; butyrate; hexanoate; oleate; myristate; raffinose; melibiose.

Boundary reactions, extracellular, both ways: ammonium; H+_p+1; phosphate; sulphate; H2O.

Boundary reactions, extracellular, enters the system: D-glucose; oxygen.